Exchange and demand reactions in [Eubacterium] sp. CAG:161 (metagenomic species pangenome msp_0630)
Subsystem of Gut microbiome atlas model msp_0630, a genome-scale metabolic model of [Eubacterium] sp. CAG:161 (metagenomic species pangenome msp_0630). It holds 138 reactions.

Boundary reactions, boundary, both ways: Cl-; Cu2+; Mg; Ca2+; H2O; H2; Fe2+; fe3; L-Alanine; L-Arginine; L-Asparagine; L-Aspartate; L-Cysteine; L-Glutamate; L-Glutamine; L-Histidine; L-Isoleucine; L-Leucine; L-Lysine; L-Methionine; L-Phenylalanine; L-Threonine; L-Tryptophan; L-Tyrosine; L-Valine; Glycine; L-Proline; Mn2+; Co2+; Folate; H+; Zn2+; L-Serine.
Boundary reactions, boundary, enters the system: Sulfate; Nitrite; Phosphate; D-Glucose; Adenosine; AMP; Deoxyadenosine; Deoxycytidine; D-Ribose; Heme; HYXN; Inosine; LACT; L-Arabinose; Maltose; Niacin; Pyridoxal; Riboflavin; Sucrose; Thyminose; Uracil; Uridine; PAN; D-Fructose; D-Mannose; beta D-Galactose; Starch; Melibiose.
Boundary reactions, boundary, leaves the system: NH3; Biomass; Butyrate; D-Lactate; Ethanol; Formate; L-Lactate; Propionate; CO2; Acetate; Succinate; (S,S)-2,3-Butanediol; H2S; Acetaldehyde; Choline; Acetoacetate; Fumarate; indol; Isovaleric acid; NO.
Boundary reactions, boundary, closed by default: O2; Amylotriose; BIOT; Cytidine; Cytosine; D-Alanine; Deoxyguanosine; Deoxyinosine; Deoxyuridine; GLUM; Glycerol; GSH; Guanine; Homocysteine; L-Inositol; Ornithine; PPi; XAN; 5'-Deoxyadenosine; Calomide; Cbl; Citrate; Cys-Gly; Dulcose; Glycolaldehyde; Maltohexaose; Methanol; N-Acetyl-D-glucosamine; PM; Putrescine; Sorbitol; Spermidine; Taurine; Thiamin; Oxidized glutathione; Adenine; Nicotinamide; 4-Hydroxybenzoate; D-Glutamate; Nitrate; N-Acetyl-D-mannosamine; Siroheme; Selenate; Menaquinone 7; 2-Demethylmenaquinone 8; Menaquinone 8; Ubiquinone-8; ABEE; Neu5Ac; Nicotinamide ribonucleotide; 1,2-Diacyl-sn-glycerol dioctadecanoyl; L-Fucose; Arabinan; Amylose; Melitose; H2O2; Sulfite.